Mannose Metabolism (SMP0410397)

Organism: Escherichia coli (strain ATCC 8739 / DSM 1576 / Crooks)
Category: Metabolite Pathway / Metabolic
Propagated by homology from SMP0000842

Description:
Escherichia coli can utilize D-mannose for its sole carbon and energy source. Alpha-D-mannose is introduced into the cytoplasm through a mannose PTS permease. A phosphotransferase system (PTS) takes up mannose producing D-mannose-6-phosphate which is then converted to D-fructose-6-phosphate via an isomerase. D-fructose-6-phosphate is an intermediate of glycolysis and can enter the pathways of metabolism. The first two enzymes in the pathway catalyze isomerizations that interconvert phosphorylated aldohexoses (β-D-glucose-6-phosphate, D-mannose-6-phosphate) and phosphorylated ketohexoses (D-fructose-6-phosphate). The reaction catalyzed by mannose-6-phosphate isomerase that produces D-mannose-6-phosphate is the first committed step in the biosynthesis of the activated mannose donor GDP-α-D-mannose. D-mannose-6-phosphate is then converted to GDP-D-mannose by the interaction of phosphomannomutase and mannose-1-phosphate guanylyltransferase. GDP-D-mannose produces GDP-L-fucose beginning with the dehydration to GDP-4-dehydro-6-deoxy-D-mannose. GDP-fucose is synthesized by a two step epimerase and reductase of GDP-4-dehydro-6-deoxy-D-mannose. L-fucose then enters the colanic acid building blocks biosynthesis pathway.

References:
PMID 6397402, PMID 9097039, PMID 9278503, PMID 7815923, PMID 8759852, PMID 9097040, PMID 2457575, PMID 2411636, PMID 2960675, PMID 2951378